AGORA2 Burkholderia cenocepacia PC184: Pyrimidine catabolism
Organism: Burkholderia cenocepacia PC184
18 reactions and 30 genes.

1. ATP:2-deoxy-5-hydroxymethylcytidine-5-diphosphate phosphotransferase (2DOHMC5DPT)
   2-Deoxy-5-hydroxymethylcytidine-5-diphosphate + ATP <=> 2-Deoxy-5-hydroxymethylcytidine-5-triphosphate + ADP  (cytosol)
   Genes: ndk [WP_006478674.1]

2. Cytosine Deaminase (CSND), EC 3.5.4.1
   cytosine + H2O + H+ => Ammonium + uracil  (cytosol)
   Genes: WP_006479089.1 or BCPG_RS17710 or WP_034175082.1 or WP_034175081.1 or BCPG_RS24250 or BCPG_RS24255

3. Cytidine Deaminase (CYTD), EC 3.5.4.5
   Cytidine + H2O + H+ => Ammonium + Uridine  (cytosol)
   Genes: (BCPG_RS31165 or WP_006481495.1) or BCPG_RS13905

4. dCTP aminohydrolase (dUMP-forming) (DCTPAH)
   dCTP + 2 H2O => dUMP + Ammonium + Diphosphate  (cytosol)
   Genes: WP_006481495.1 or BCPG_RS31165

5. 5-Nucleotidase (dUMP) (NTD1), EC 3.1.3.5, 3.1.3.89
   dUMP + H2O => Deoxyuridine + phosphate  (cytosol)
   Genes: BCPG_RS15495 or BCPG_RS22070

6. Deoxycytidine Deaminase (DCYTD), EC 3.5.4.5
   Deoxycytidine + H2O + H+ => Deoxyuridine + Ammonium  (cytosol)
   Genes: (BCPG_RS31165 or WP_006481495.1) or BCPG_RS13905

7. Dihydropyrimidinase (5, 6-Dihydrouracil) (DHPM1), EC 3.5.2.2
   5,6-dihydrouracil + H2O => N-carbamoyl-beta-alaninate + H+  (cytosol)
   Genes: (WP_023476503.1 or BCPG_RS31180) or (BCPG_RS29045 or BCPG_RS16330)

8. B-Ureidopropionase (UPPN), EC 3.5.1.6
   N-carbamoyl-beta-alaninate + H2O + 2 H+ => beta-alanine + CO2 + Ammonium  (cytosol)
   Genes: BCPG_RS28995 or BCPG_RS02785 or BCPG_RS31200

9. dihydrouracil dehydrogenase (NADP) irreversible (DURADi)
   5,6-dihydrouracil + NADP+ => H+ + NADPH + uracil  (cytosol)
   Genes: BCPG_RS31190

10. DUTP Diphosphatase (DUTPDP), EC 3.6.1.-, 3.6.1.23, 3.6.1.9
   dUTP + H2O => dUMP + H+ + Diphosphate  (cytosol)
   Genes: (BCPG_RS11940 or WP_006478033.1) or (WP_011544783.1 or BCPG_RS04545 or WP_027813595.1 or BCPG_RS02445)

11. 5-Methylcytosine aminohydrolase (MCSNAH1r), EC 3.5.4.1
   5-Methylcytosine + H2O + H+ => Ammonium + Thymine  (cytosol)
   Genes: WP_006479089.1 or BCPG_RS17710 or BCPG_RS24255 or BCPG_RS24250 or WP_034175082.1 or WP_034175081.1

12. Dihydrothymin Dehydrogenase (NADP) (DURAD2), EC 1.3.1.2
   5,6-dihydrothymine + NADP+ <=> H+ + NADPH + Thymine  (cytosol)
   Genes: BCPG_RS31190

13. Thymidine Phosphorylase (TMDPP), EC 2.4.2.2, 2.4.2.4
   phosphate + Thymidine <=> 2-Deoxy-D-ribose 1-phosphate + Thymine  (cytosol)
   Genes: WP_006481496.1 or BCPG_RS31170

14. 5, 6-Dihydrothymine:NAD+ Oxidoreductase (r0330), EC 1.3.1.1
   H+ + NADH + Thymine => 5,6-dihydrothymine + NAD+  (cytosol)
   Genes: WP_012328121.1

15. Dihydropyrimidinase (Dihydrothymine) (DHPM2), EC 3.5.2.2
   5,6-dihydrothymine + H2O => 3-Ureidoisobutyrate + H+  (cytosol)
   Genes: (BCPG_RS31180 or WP_023476503.1) or (BCPG_RS29045 or BCPG_RS16330)

16. Beta-Ureidopropionase (D-3-Amino-Isobutanoate Forming) (BUP2)
   3-Ureidoisobutyrate + H2O + 2 H+ => D-3-Amino-isobutanoate + CO2 + Ammonium  (cytosol)
   Genes: BCPG_RS28995 or BCPG_RS31200 or BCPG_RS02785

17. P1,P4-Bis(5-nucleosyl)-tetraphosphate nucleotidohydrolase (UP4GH), EC 3.6.1.17
   H2O + P1,P4-Bis(5-uridyl) tetraphosphate; UppppU <=> 2 H+ + UMP + UTP  (cytosol)
   Genes: BCPG_RS24915

18. 5, 6-Dihydrouracil:NAD+ Oxidoreductase (r0236), EC 1.3.1.1
   5,6-dihydrouracil + NAD+ => H+ + NADH + uracil  (cytosol)
   Genes: WP_012328121.1